AGORA2 Bifidobacterium longum subsp longum F8: Transport, extracellular (part 3 of 3)
Organism: Bifidobacterium longum subsp longum F8
489 reactions and 88 genes.

reaction | equation | compartment | EC | gene rule | PMID
ODSM_EGLTMNte: beta-glucuronidase reaction product export O-Desmethylepigalantamine | O-Desmethylepigalantamine [cytosol] -> O-Desmethylepigalantamine [extracellular space] | several | - | - | -
ODSM_GLTMN_GLCt2: Glucuronate transport in via proton symport O-Desmethylgalantamine Glucuronide | proton [extracellular space] + O-Desmethylgalantamine Glucuronide [extracellular space] -> proton [cytosol] + O-Desmethylgalantamine Glucuronide [cytosol] | several | - | - | -
ODSM_GLTMNte: beta-glucuronidase reaction product export O-Desmethylgalantamine | O-Desmethylgalantamine [cytosol] -> O-Desmethylgalantamine [extracellular space] | several | - | - | -
OH_ETR_GLCt2: Glucuronate transport in via proton symport Etravarine Monohydroxylated Glucuronide (M7) | proton [extracellular space] + Etravarine Monohydroxylated Glucuronide (M7) [extracellular space] -> proton [cytosol] + Etravarine Monohydroxylated Glucuronide (M7) [cytosol] | several | - | - | -
OH_ETRte: beta-glucuronidase reaction product export Etravarine Monohydroxylated (M1  M2  M3) | Etravarine Monohydroxylated (M1, M2, M3) [cytosol] -> Etravarine Monohydroxylated (M1, M2, M3) [extracellular space] | several | - | - | -
OH_PBL_GLCt2: Glucuronate transport in via proton symport Phenobarbital O-Glucuronide | proton [extracellular space] + Phenobarbital O-Glucuronide [extracellular space] -> proton [cytosol] + Phenobarbital O-Glucuronide [cytosol] | several | - | - | -
OH_PBLte: beta-glucuronidase reaction product export P-Hydroxyphenobarbital | P-Hydroxyphenobarbital [cytosol] -> P-Hydroxyphenobarbital [extracellular space] | several | - | - | -
OROte: Orotate Transporter | proton [extracellular space] + Orotate [extracellular space] -> proton [cytosol] + Orotate [cytosol] | several | - | - | -
PBt: Lead (Pb+2) ABC transporter | ATP [cytosol] + Water [cytosol] + Lead [cytosol] -> ADP [cytosol] + proton [cytosol] + Lead [extracellular space] + hydrogenphosphate [cytosol] | several | - | BIL_RS08480 or BIL_RS09830 or BIL_RS06240 | -
PEAMNt2r: Phenylethylamine transport via proton symport, reversible | proton [extracellular space] + 2-phenylethanamine [extracellular space] <-> proton [cytosol] + 2-phenylethanamine [cytosol] | several | - | - | -
PHPPA_GLCt2: Glucuronate transport in via proton symport 3-(3-Hydroxyphenyl)Propionate Glucuronide | proton [extracellular space] + 3-(3-Hydroxyphenyl)Propionate Glucuronide [extracellular space] -> proton [cytosol] + 3-(3-Hydroxyphenyl)Propionate Glucuronide [cytosol] | several | - | - | -
PHPPAte: beta-glucuronidase reaction product export 3-(3-hydroxyphenyl)propionate | p-hydroxyphenylpropionic acid [cytosol] -> p-hydroxyphenylpropionic acid [extracellular space] | several | - | - | -
PHTN_GLCt2: Glucuronate transport in via proton symport Phenacetin Glucuronide | proton [extracellular space] + Phenacetin Glucuronide [extracellular space] -> proton [cytosol] + Phenacetin Glucuronide [cytosol] | several | - | - | -
PIabc: phosphate transport via ABC system | ATP [cytosol] + Water [cytosol] + hydrogenphosphate [extracellular space] -> ADP [cytosol] + proton [cytosol] + 2 hydrogenphosphate [cytosol] | several | 3.6.3.27 | BIL_RS07775 and BIL_RS07780 and BIL_RS07770 and BIL_RS07765 | -
PIt6b: Transport of Orthophosphate | proton [extracellular space] + hydrogenphosphate [extracellular space] <-> proton [cytosol] + hydrogenphosphate [cytosol] | several | 3.2.1.18 | BIL_RS05505 | -
PNTOt4: Pantothenate sodium symporter | Sodium [extracellular space] + (R)-Pantothenate [extracellular space] -> Sodium [cytosol] + (R)-Pantothenate [cytosol] | several | - | 722911.3.1457.peg | -
PPIte: Diphosphate exporter | Diphosphate [cytosol] -> Diphosphate [extracellular space] | several | - | BIL_RS05505 | -
PROB_GLCt2: Glucuronate transport in via proton symport Probenecid Acyl Beta-D-Glucuronide | proton [extracellular space] + Probenecid Acyl Beta-D-Glucuronide [extracellular space] -> proton [cytosol] + Probenecid Acyl Beta-D-Glucuronide [cytosol] | several | - | - | -
PROBte: beta-glucuronidase reaction product export Probenecid | Probenecid [cytosol] -> Probenecid [extracellular space] | several | - | - | -
PRONT_GLCt2: Glucuronate transport in via proton symport Prontosil Glucuronide | proton [extracellular space] + Prontosil Glucuronide [extracellular space] -> proton [cytosol] + Prontosil Glucuronide [cytosol] | several | - | - | -
PRONTte: beta-glucuronidase reaction product export Prontosil | Prontosil [cytosol] -> Prontosil [extracellular space] | several | - | - | -
PROPL_GLCt2: Glucuronate transport in via proton symport Propranolol Glucuronide | proton [extracellular space] + Propranolol Glucuronide [extracellular space] -> proton [cytosol] + Propranolol Glucuronide [cytosol] | several | - | - | -
PROPLte: beta-glucuronidase reaction product export Propranolol | Propranolol [cytosol] -> Propranolol [extracellular space] | several | - | - | -
PROt4r: proline transporter | Sodium [extracellular space] + L-proline [extracellular space] <-> Sodium [cytosol] + L-proline [cytosol] | several | - | BIL_RS09415 | -
PRX_MII_GLCt2: Glucuronate transport in via proton symport Paroxetine Mii Glucuronide | proton [extracellular space] + Paroxetine Mii Glucuronide [extracellular space] -> proton [cytosol] + Paroxetine Mii Glucuronide [cytosol] | several | - | - | -
PRX_MIIte: beta-glucuronidase reaction product export Paroxetine Mii | Paroxetine Mii [cytosol] -> Paroxetine Mii [extracellular space] | several | - | - | -
PRX_MI_GLCt2: Glucuronate transport in via proton symport Paroxetine Mi Glucuronide | proton [extracellular space] + Paroxetine Mi Glucuronide [extracellular space] -> proton [cytosol] + Paroxetine Mi Glucuronide [cytosol] | several | - | - | -
PRX_MIte: beta-glucuronidase reaction product export Paroxetine Mi | Paroxetine Mi [cytosol] -> Paroxetine Mi [extracellular space] | several | - | - | -
PTVSTGLUCt2: Glucuronate transport in via proton symport pitavastatin-glucuronide | proton [extracellular space] + pitavastatin-glucuronide [extracellular space] -> proton [cytosol] + pitavastatin-glucuronide [cytosol] | several | - | - | -
PTVSTte: beta-glucuronidase reaction product export pitavastatin | pitavastatin [cytosol] -> pitavastatin [extracellular space] | several | - | - | -
PVSGLUCt2: Glucuronate transport in via proton symport pravastatin glucuronide | proton [extracellular space] + pravastatin glucuronide [extracellular space] -> proton [cytosol] + pravastatin glucuronide [cytosol] | several | - | - | -
PVSte: beta-glucuronidase reaction product export pravastatin | pravastatin [cytosol] -> pravastatin [extracellular space] | several | - | - | -
PYDAMtr: Transport of Pyridoxamine via Diffusion | Pyridoxamine [extracellular space] <-> Pyridoxamine [cytosol] | several | - | - | -
PYDXNtr: Transport of Pyridoxine via Diffusion | Pyridoxine [extracellular space] <-> Pyridoxine [cytosol] | several | - | - | -
PYDXtr: Transport of Pyridoxal | Pyridoxal [extracellular space] <-> Pyridoxal [cytosol] | several | - | - | -
R406_GLCt2: Glucuronate transport in via proton symport Lactam N-Glucuronide Of R406 | proton [extracellular space] + Lactam N-Glucuronide Of R406 [extracellular space] -> proton [cytosol] + Lactam N-Glucuronide Of R406 [cytosol] | several | - | - | -
R406te: beta-glucuronidase reaction product export R406 | R406 [cytosol] -> R406 [extracellular space] | several | - | - | -
R529_GLCt2: Glucuronate transport in via proton symport Glucuronide R529 | proton [extracellular space] + Glucuronide R529 [extracellular space] -> proton [cytosol] + Glucuronide R529 [cytosol] | several | - | - | -
R529te: beta-glucuronidase reaction product export R529 | R529 [cytosol] -> R529 [extracellular space] | several | - | - | -
RAFFabc: raffinose transport via ABC system (import) | ATP [cytosol] + Water [cytosol] + Raffinose [extracellular space] -> ADP [cytosol] + proton [cytosol] + hydrogenphosphate [cytosol] + Raffinose [cytosol] | several | - | - | -
REGFNBte: beta-glucuronidase reaction product export regorafenib | Regorafenib [cytosol] -> Regorafenib [extracellular space] | several | - | - | -
REP_GLCt2: Glucuronate transport in via proton symport Repaglinide Acyl-Beta-D-Glucuronide | proton [extracellular space] + Repaglinide Acyl-Beta-D-Glucuronide [extracellular space] -> proton [cytosol] + Repaglinide Acyl-Beta-D-Glucuronide [cytosol] | several | - | - | -
REPte: beta-glucuronidase reaction product export Repaglinide | Repaglinide [cytosol] -> Repaglinide [extracellular space] | several | - | - | -
RIBFLVt2r: riboflavin transport in via proton symport reversible | proton [extracellular space] + Riboflavin [extracellular space] <-> proton [cytosol] + Riboflavin [cytosol] | several | - | BIL_RS00555 | -
RIBFLVt3: Riboflavin Transport (ATP Dependent) | ATP [cytosol] + Water [cytosol] + Riboflavin [extracellular space] -> ADP [cytosol] + proton [cytosol] + hydrogenphosphate [cytosol] + Riboflavin [cytosol] | several | - | 722911.3.108.peg | -
RMNt2: L-rhamnose transport via proton symport | proton [extracellular space] + L-Rhamnose [extracellular space] <-> proton [cytosol] + L-Rhamnose [cytosol] | several | - | - | -
RPN_104557_CB_GLCt2: Glucuronate transport in via proton symport SKF 104557 Carbamyl Glucuronide | proton [extracellular space] + SKF 104557 Carbamyl Glucuronide [extracellular space] -> proton [cytosol] + SKF 104557 Carbamyl Glucuronide [cytosol] | several | - | - | -
RPN_104557te: beta-glucuronidase reaction product export SKF 104557  (N-Despropyl Ropinirole) | SKF 104557 (N-Despropyl Ropinirole) [cytosol] -> SKF 104557 (N-Despropyl Ropinirole) [extracellular space] | several | - | - | -
RPN_96990_GLCt2: Glucuronate transport in via proton symport SKF 96990 Glucuronide | proton [extracellular space] + SKF 96990 Glucuronide [extracellular space] -> proton [cytosol] + SKF 96990 Glucuronide [cytosol] | several | - | - | -
RPN_96990te: beta-glucuronidase reaction product export SKF 96990 | SKF 96990 [cytosol] -> SKF 96990 [extracellular space] | several | - | - | -
RPN_OH_GLCt2: Glucuronate transport in via proton symport SKF 89124 Glucuronide | proton [extracellular space] + SKF 89124 Glucuronide [extracellular space] -> proton [cytosol] + SKF 89124 Glucuronide [cytosol] | several | - | - | -
RPN_OHte: beta-glucuronidase reaction product export Hydroxy Ropinirole | Hydroxy Ropinirole [cytosol] -> Hydroxy Ropinirole [extracellular space] | several | - | - | -
RSVGLUCt2: Glucuronate transport in via proton symport rosuvastatin-glucuronide | proton [extracellular space] + rosuvastatin-glucuronide [extracellular space] -> proton [cytosol] + rosuvastatin-glucuronide [cytosol] | several | - | - | -
RSVte: beta-glucuronidase reaction product export rosuvastatin | rosuvastatin [cytosol] -> rosuvastatin [extracellular space] | several | - | - | -
R_6OH_WARF_GLCt2: Glucuronate transport in via proton symport R-6-Hydroxywarfarin Glucuronate | R-6-Hydroxywarfarin Glucuronate [extracellular space] + proton [extracellular space] -> R-6-Hydroxywarfarin Glucuronate [cytosol] + proton [cytosol] | several | - | - | -
R_6OH_WARFte: beta-glucuronidase reaction product export R-6-Hydroxywarfarin | R-6-Hydroxywarfarin [cytosol] -> R-6-Hydroxywarfarin [extracellular space] | several | - | - | -
R_7OH_WARF_GLCt2: Glucuronate transport in via proton symport R-7-Hydroxy Warfarin Glucuronate | R-7-Hydroxy Warfarin Glucuronate [extracellular space] + proton [extracellular space] -> R-7-Hydroxy Warfarin Glucuronate [cytosol] + proton [cytosol] | several | - | - | -
R_7OH_WARFte: beta-glucuronidase reaction product export R-7-Hydroxywarfarin | R-7-Hydroxywarfarin [cytosol] -> R-7-Hydroxywarfarin [extracellular space] | several | - | - | -
R_8OH_WARF_GLCt2: Glucuronate transport in via proton symport R-8-Hydroxywarfarin Glucuronate | R-8-Hydroxywarfarin Glucuronate [extracellular space] + proton [extracellular space] -> R-8-Hydroxywarfarin Glucuronate [cytosol] + proton [cytosol] | several | - | - | -
R_8OH_WARFte: beta-glucuronidase reaction product export R-8-Hydroxywarfarin | R-8-Hydroxywarfarin [cytosol] -> R-8-Hydroxywarfarin [extracellular space] | several | - | - | -
SALCpts: salicin transport via PEP:Pyr PTS | Phosphoenolpyruvate [cytosol] + Salicin [extracellular space] -> Pyruvate [cytosol] + Salicin 6-phosphate [cytosol] | several | - | BIL_RS08490 and BIL_RS01875 and BIL_RS08495 and BIL_RS01875 and BIL_RS01875 | -
SBTpts: D sorbitol transport via PEPPyr PTS | Phosphoenolpyruvate [cytosol] + D-glucitol [extracellular space] -> Pyruvate [cytosol] + D-Sorbitol 6-phosphate [cytosol] | several | - | BIL_RS08490 and unknown gene and BIL_RS08495 and unknown genes | -
SB_611855te: beta-glucuronidase reaction product export Sb-611855 (Intermediate Of M3) | Sb-611855 (Intermediate Of M3) [cytosol] -> Sb-611855 (Intermediate Of M3) [extracellular space] | several | - | - | -
SB_Yte: beta-glucuronidase reaction product export Sb_Y (Intermediate Of M4) | Sb_Y (Intermediate Of M4) [cytosol] -> Sb_Y (Intermediate Of M4) [extracellular space] | several | - | - | -
SCH_488128t2: Glucuronate transport in via proton symport SCH 488128 | proton [extracellular space] + SCH 488128 [extracellular space] -> proton [cytosol] + SCH 488128 [cytosol] | several | - | - | -
SCH_57871_GLCt2: Glucuronate transport in via proton symport SCH 57871 Glucuronide | proton [extracellular space] + SCH 57871 Glucuronide [extracellular space] -> proton [cytosol] + SCH 57871 Glucuronide [cytosol] | several | - | - | -
SCH_57871te: beta-glucuronidase reaction product export SCH 57871 | SCH 57871 [cytosol] -> SCH 57871 [extracellular space] | several | - | - | -
SERt2r: L-serine reversible transport via proton symport | proton [extracellular space] + L-serine [extracellular space] <-> proton [cytosol] + L-serine [cytosol] | several | - | - | -
SFND_1689_GLCt2: Glucuronate transport in via proton symport Nw 1689 Acyl Glucuronide | proton [extracellular space] + Nw 1689 Acyl Glucuronide [extracellular space] -> proton [cytosol] + Nw 1689 Acyl Glucuronide [cytosol] | several | - | - | -
SFND_1689te: beta-glucuronidase reaction product export Nw 1689 (N-Dealkylated Safinamide) | Nw 1689 (N-Dealkylated Safinamide) [cytosol] -> Nw 1689 (N-Dealkylated Safinamide) [extracellular space] | several | - | - | -
SFTZ_GLCt2: Glucuronate transport in via proton symport Sulfathiazole Glucuronide | proton [extracellular space] + Sulfathiazole Glucuronide [extracellular space] -> proton [cytosol] + Sulfathiazole Glucuronide [cytosol] | several | - | - | -
SFTZte: beta-glucuronidase reaction product export Sulfathiazole | Sulfathiazole [cytosol] -> Sulfathiazole [extracellular space] | several | - | - | -
SIMVGLUCt2: Glucuronate transport in via proton symport simvastatin-acyl-glucuronide | proton [extracellular space] + simvastatin-acyl-glucuronide [extracellular space] -> proton [cytosol] + simvastatin-acyl-glucuronide [cytosol] | several | - | - | -
SMAP_GLCt2: Glucuronate transport in via proton symport 2-Sulfamoylacetylphenol Glucuronide | proton [extracellular space] + 2-Sulfamoylacetylphenol Glucuronide [extracellular space] -> proton [cytosol] + 2-Sulfamoylacetylphenol Glucuronide [cytosol] | several | - | - | -
SMAPte: beta-glucuronidase reaction product export 2-Sulfamoylacetylphenol | 2-Sulfamoylacetylphenol [cytosol] -> 2-Sulfamoylacetylphenol [extracellular space] | several | - | - | -
SMVACIDte: beta-glucuronidase reaction product export simvastatin dihydroxy acid form | simvastatin dihydroxy acid form [cytosol] -> simvastatin dihydroxy acid form [extracellular space] | several | - | - | -
SN38Gt2: Glucuronate transport in via proton symport SN38 glucuronide | proton [extracellular space] + SN38 glucuronide [extracellular space] -> proton [cytosol] + SN38 glucuronide [cytosol] | several | - | - | -
SN38te: beta-glucuronidase reaction product export SN-38 (active metabolite of irinotecan) | SN-38 [cytosol] -> SN-38 [extracellular space] | several | - | - | -
SO4t2: sulfate transport in via proton symport | proton [extracellular space] + sulfate [extracellular space] <-> proton [cytosol] + sulfate [cytosol] | several | - | - | -
SPMDabc: spermidine transport via ABC system | ATP [cytosol] + Water [cytosol] + Spermidine [extracellular space] -> ADP [cytosol] + proton [cytosol] + hydrogenphosphate [cytosol] + Spermidine [cytosol] | several | 3.6.3.31 | - | -
SPZ_GLCt2: Glucuronate transport in via proton symport Sulfinpyrazone Glucuronide | proton [extracellular space] + Sulfinpyrazone Glucuronide [extracellular space] -> proton [cytosol] + Sulfinpyrazone Glucuronide [cytosol] | several | - | - | -
SPZ_SFN_GLCt2: Glucuronate transport in via proton symport Sulfinpyrazone Sulfone Glucuronide | proton [extracellular space] + Sulfinpyrazone Sulfone Glucuronide [extracellular space] -> proton [cytosol] + Sulfinpyrazone Sulfone Glucuronide [cytosol] | several | - | - | -
SPZ_SFNte: beta-glucuronidase reaction product export Sulfinpyrazone Sulfone | Sulfinpyrazone Sulfone [cytosol] -> Sulfinpyrazone Sulfone [extracellular space] | several | - | - | -
SPZte: beta-glucuronidase reaction product export Sulfinpyrazone | Sulfinpyrazone [cytosol] -> Sulfinpyrazone [extracellular space] | several | - | - | -
STG_M3t2: Glucuronate transport in via proton symport Sitagliptin M3 (Ether Glucuronide Conjugate Of A Hydroxylated Derivative) | proton [extracellular space] + Sitagliptin M3 (Ether Glucuronide Conjugate Of A Hydroxylated Derivative) [extracellular space] -> proton [cytosol] + Sitagliptin M3 (Ether Glucuronide Conjugate Of A Hydroxylated Derivative) [cytosol] | several | - | - | -
STG_M4t2: Glucuronate transport in via proton symport Sitagliptin M4 (N-Carbomyl Glucuronide Conjugate) | proton [extracellular space] + Sitagliptin M4 (N-Carbomyl Glucuronide Conjugate) [extracellular space] -> proton [cytosol] + Sitagliptin M4 (N-Carbomyl Glucuronide Conjugate) [cytosol] | several | - | - | -
STGte: beta-glucuronidase reaction product export Sitagliptin | Sitagliptin [cytosol] -> Sitagliptin [extracellular space] | several | - | - | -
STYSabc: stachyose transport via ABC system (import) | ATP [cytosol] + Water [cytosol] + Stachyose [extracellular space] -> ADP [cytosol] + proton [cytosol] + hydrogenphosphate [cytosol] + Stachyose [cytosol] | several | - | - | -
SUCCt2r: succinate transport via proton symport | proton [extracellular space] + Succinate [extracellular space] <-> proton [cytosol] + Succinate [cytosol] | several | - | - | -
SUCpts: sucrose transport via PEP:Pyr PTS | Phosphoenolpyruvate [cytosol] + Sucrose [extracellular space] -> Pyruvate [cytosol] + Sucrose 6-phosphate [cytosol] | several | 2.7.1.69 | BIL_RS08495 and unknown genes and BIL_RS08490 | -
S_4OH_WARF_GLCt2: Glucuronate transport in via proton symport S-4-Hydroxywarfarin Glucuronate | S-4-Hydroxywarfarin Glucuronate [extracellular space] + proton [extracellular space] -> S-4-Hydroxywarfarin Glucuronate [cytosol] + proton [cytosol] | several | - | - | -
S_4OH_WARFte: beta-glucuronidase reaction product export S-4-Hydroxywarfarin | S-4-Hydroxywarfarin [cytosol] -> S-4-Hydroxywarfarin [extracellular space] | several | - | - | -
S_6OH_WARF_GLCt2: Glucuronate transport in via proton symport S-6-Hydroxywarfarin Glucuronate | S-6-Hydroxywarfarin Glucuronate [extracellular space] + proton [extracellular space] -> S-6-Hydroxywarfarin Glucuronate [cytosol] + proton [cytosol] | several | - | - | -
S_6OH_WARFte: beta-glucuronidase reaction product export S-6-Hydroxywarfarin | S-6-Hydroxywarfarin [cytosol] -> S-6-Hydroxywarfarin [extracellular space] | several | - | - | -
TATt2: Glucuronate transport in via proton symport N-(2-Methyl-3-Chlorophenyl)-Anthranilic Acid | proton [extracellular space] + N-(2-Methyl-3-Chlorophenyl)-Anthranilic Acid [extracellular space] -> proton [cytosol] + N-(2-Methyl-3-Chlorophenyl)-Anthranilic Acid [cytosol] | several | - | - | -
TAURabc: taurine transport via ABC system | ATP [cytosol] + Water [cytosol] + Taurine [extracellular space] -> ADP [cytosol] + proton [cytosol] + hydrogenphosphate [cytosol] + Taurine [cytosol] | several | 3.6.3.36 | BIL_RS00220 | -
TGZ_GLCt2: Glucuronate transport in via proton symport Troglitazone Glucuronide | proton [extracellular space] + Troglitazone Glucuronide [extracellular space] -> proton [cytosol] + Troglitazone Glucuronide [cytosol] | several | - | - | -
TGZte: beta-glucuronidase reaction product export Troglitazone | Troglitazone [cytosol] -> Troglitazone [extracellular space] | several | - | - | -
THFte: Tetrahydrofolate secretion | 5,6,7,8-Tetrahydrofolate [cytosol] -> 5,6,7,8-Tetrahydrofolate [extracellular space] | several | - | - | -
THRt2r: L-threonine reversible transport via proton symport | proton [extracellular space] + L-threonine [extracellular space] <-> proton [cytosol] + L-threonine [cytosol] | several | - | - | -
THSACMPte: beta-glucuronidase reaction product export thiomethyl-sulphoxide-conjugate-acetaminophen | thiomethyl-sulphoxide-conjugate-acetaminophen [cytosol] -> thiomethyl-sulphoxide-conjugate-acetaminophen [extracellular space] | several | - | - | -
TLF_A_1Ate: beta-glucuronidase reaction product export Tolfenamic Acid 1A | Tolfenamic Acid 1A [cytosol] -> Tolfenamic Acid 1A [extracellular space] | several | - | - | -
TLF_A_1Bte: beta-glucuronidase reaction product export Tolfenamic Acid 1B | Tolfenamic Acid 1B [cytosol] -> Tolfenamic Acid 1B [extracellular space] | several | - | - | -
TLF_A_1Xte: beta-glucuronidase reaction product export Tolfenamic Acid 1X | Tolfenamic Acid 1X [cytosol] -> Tolfenamic Acid 1X [extracellular space] | several | - | - | -
TLF_A_2Ate: beta-glucuronidase reaction product export Tolfenamic Acid 2A | Tolfenamic Acid 2A [cytosol] -> Tolfenamic Acid 2A [extracellular space] | several | - | - | -
TLF_A_2te: beta-glucuronidase reaction product export Tolfenamic Acid 2 | Tolfenamic Acid 2 [cytosol] -> Tolfenamic Acid 2 [extracellular space] | several | - | - | -
TLF_A_3te: beta-glucuronidase reaction product export Tolfenamic Acid 3 | Tolfenamic Acid 3 [cytosol] -> Tolfenamic Acid 3 [extracellular space] | several | - | - | -
TLF_A_4te: beta-glucuronidase reaction product export Tolfenamic Acid 4 | Tolfenamic Acid 4 [cytosol] -> Tolfenamic Acid 4 [extracellular space] | several | - | - | -
TLF_A_M1t2: Glucuronate transport in via proton symport N-(2-Hydroxymethyl-3-Chlorophenyl)-Anthranilic Acid | proton [extracellular space] + N-(2-Hydroxymethyl-3-Chlorophenyl)-Anthranilic Acid [extracellular space] -> proton [cytosol] + N-(2-Hydroxymethyl-3-Chlorophenyl)-Anthranilic Acid [cytosol] | several | - | - | -
TLF_A_M2t2: Glucuronate transport in via proton symport N-(2-Hydroxymethyl-3-Chloro-4-Hydroxyphenyl)-Anthranilic Acid | proton [extracellular space] + N-(2-Hydroxymethyl-3-Chloro-4-Hydroxyphenyl)-Anthranilic Acid [extracellular space] -> proton [cytosol] + N-(2-Hydroxymethyl-3-Chloro-4-Hydroxyphenyl)-Anthranilic Acid [cytosol] | several | - | - | -
TLF_A_M3t2: Glucuronate transport in via proton symport N-(2-Formyl-3-Chlorophenyl) Anthranilic Acid | proton [extracellular space] + N-(2-Formyl-3-Chlorophenyl) Anthranilic Acid [extracellular space] -> proton [cytosol] + N-(2-Formyl-3-Chlorophenyl) Anthranilic Acid [cytosol] | several | - | - | -
TLF_A_M4At2: Glucuronate transport in via proton symport Tolfenamic Acid M4A | proton [extracellular space] + Tolfenamic Acid M4A [extracellular space] -> proton [cytosol] + Tolfenamic Acid M4A [cytosol] | several | - | - | -
TLF_A_M4t2: Glucuronate transport in via proton symport N-(2-Methyl-3- Chloro-4-Hydroxyphenyl)-Anthranilic Acid | proton [extracellular space] + N-(2-Methyl-3- Chloro-4-Hydroxyphenyl)-Anthranilic Acid [extracellular space] -> proton [cytosol] + N-(2-Methyl-3- Chloro-4-Hydroxyphenyl)-Anthranilic Acid [cytosol] | several | - | - | -
TLF_A_M5At2: Glucuronate transport in via proton symport Tolfenamic Acid M5A | proton [extracellular space] + Tolfenamic Acid M5A [extracellular space] -> proton [cytosol] + Tolfenamic Acid M5A [cytosol] | several | - | - | -
TLF_A_M5Bt2: Glucuronate transport in via proton symport Tolfenamic Acid M5B | proton [extracellular space] + Tolfenamic Acid M5B [extracellular space] -> proton [cytosol] + Tolfenamic Acid M5B [cytosol] | several | - | - | -
TLF_A_M6t2: Glucuronate transport in via proton symport N-(2-Carboxy-3-Chlorophenyl)-Anthranilic Acid | proton [extracellular space] + N-(2-Carboxy-3-Chlorophenyl)-Anthranilic Acid [extracellular space] -> proton [cytosol] + N-(2-Carboxy-3-Chlorophenyl)-Anthranilic Acid [cytosol] | several | - | - | -
TLF_A_M9t2: Glucuronate transport in via proton symport N-(2-Methyl-3-Chloro-4-Metoxyphenyl)-Anthranilic Acid | proton [extracellular space] + N-(2-Methyl-3-Chloro-4-Metoxyphenyl)-Anthranilic Acid [extracellular space] -> proton [cytosol] + N-(2-Methyl-3-Chloro-4-Metoxyphenyl)-Anthranilic Acid [cytosol] | several | - | - | -
TLF_Ate: beta-glucuronidase reaction product export Tolfenamic Acid | Tolfenamic Acid [cytosol] -> Tolfenamic Acid [extracellular space] | several | - | - | -
TLMS_GLCt2: Glucuronate transport in via proton symport Telmisartan Glucuronide | proton [extracellular space] + Telmisartan Glucuronide [extracellular space] -> proton [cytosol] + Telmisartan Glucuronide [cytosol] | several | - | - | -
TLMSte: beta-glucuronidase reaction product export Telmisartan | Telmisartan [cytosol] -> Telmisartan [extracellular space] | several | - | - | -
TMACMPte: beta-glucuronidase reaction product export thiomethyl-conjugate-acetaminophen | thiomethyl-conjugate-acetaminophen [cytosol] -> thiomethyl-conjugate-acetaminophen [extracellular space] | several | - | - | -
TOLCP_AC_GLCt2: Glucuronate transport in via proton symport Tolcapone N-Acetyl Amino Glucuronide | proton [extracellular space] + Tolcapone N-Acetyl Amino Glucuronide [extracellular space] -> proton [cytosol] + Tolcapone N-Acetyl Amino Glucuronide [cytosol] | several | - | - | -
TOLCP_ACte: beta-glucuronidase reaction product export Tolcapone N-Acetyl Amino Metabolite | Tolcapone N-Acetyl Amino Metabolite [cytosol] -> Tolcapone N-Acetyl Amino Metabolite [extracellular space] | several | - | - | -
TOLCP_AM_GLCt2: Glucuronate transport in via proton symport Tolcapone Amine Glucuronide | proton [extracellular space] + Tolcapone Amine Glucuronide [extracellular space] -> proton [cytosol] + Tolcapone Amine Glucuronide [cytosol] | several | - | - | -
TOLCP_AMte: beta-glucuronidase reaction product export Tolcapone Amine Derivative | Tolcapone Amine Derivative [cytosol] -> Tolcapone Amine Derivative [extracellular space] | several | - | - | -
TOLCP_GLCt2: Glucuronate transport in via proton symport Tolcapone 3-Beta-D-Glucuronide | proton [extracellular space] + Tolcapone 3-Beta-D-Glucuronide [extracellular space] -> proton [cytosol] + Tolcapone 3-Beta-D-Glucuronide [cytosol] | several | - | - | -
TOLCPte: beta-glucuronidase reaction product export Tolcapone?è | Tolcapone [cytosol] -> Tolcapone [extracellular space] | several | - | - | -
TPNOHte: beta-glucuronidase reaction product export Tempol Hydroxylamine | Tempol Hydroxylamine [cytosol] -> Tempol Hydroxylamine [extracellular space] | several | - | - | -
TPNO_1GLC_4Gt2: Glucuronate transport in via proton symport Tempol 1-O-Glucuronide And 4-O-Glucoside | proton [extracellular space] + Tempol 1-O-Glucuronide And 4-O-Glucoside [extracellular space] -> proton [cytosol] + Tempol 1-O-Glucuronide And 4-O-Glucoside [cytosol] | several | - | - | -
TPNO_4GLCt2: Glucuronate transport in via proton symport Tempol 4-O-Glucuronide | proton [extracellular space] + Tempol 4-O-Glucuronide [extracellular space] -> proton [cytosol] + Tempol 4-O-Glucuronide [cytosol] | several | - | - | -
TPNO_4Gte: beta-glucuronidase reaction product export Tempol 4-O-Glucoside | Tempol 4-O-Glucoside [cytosol] -> Tempol 4-O-Glucoside [extracellular space] | several | - | - | -
TREpts: trehalose transport via PEP:Pyr PTS | Phosphoenolpyruvate [cytosol] + Trehalose [extracellular space] -> Pyruvate [cytosol] + alpha,alpha-Trehalose 6-phosphate [cytosol] | several | 2.7.1.69 | unknown gene and BIL_RS08490 and unknown gene and BIL_RS08495 | -
TSACMGLUCt2: Glucuronate transport in via proton symport thiomethyl-sulphoxide-acetaminophen-glucuronide | proton [extracellular space] + thiomethyl-sulphoxide-acetaminophen-glucuronide [extracellular space] -> proton [cytosol] + thiomethyl-sulphoxide-acetaminophen-glucuronide [cytosol] | several | - | - | -
UREAt: Urea Transport via Facilitate Diffusion | Urea [extracellular space] <-> Urea [cytosol] | several | - | - | -
VALabc: L-valine transport via ABC system | ATP [cytosol] + Water [cytosol] + L-valine [extracellular space] -> ADP [cytosol] + proton [cytosol] + hydrogenphosphate [cytosol] + L-valine [cytosol] | several | - | 722911.3.1134_24.peg or 722911.3.1135_25.peg or 722911.3.1136_26.peg or 722911.3.1137_23.peg or 722911.3.1138_22.peg | -
VALt2r: L-valine reversible transport via proton symport | proton [extracellular space] + L-valine [extracellular space] <-> proton [cytosol] + L-valine [cytosol] | several | - | BIL_RS04570 | -
VALt4: L-Valine Transport in via Sodium Symport | Sodium [extracellular space] + L-valine [extracellular space] -> Sodium [cytosol] + L-valine [cytosol] | several | - | 722911.3.276_27.peg | -
XANt2r: xanthine transport in via proton symport | proton [extracellular space] + Xanthine [extracellular space] <-> proton [cytosol] + Xanthine [cytosol] | several | - | 722911.3.1361.peg or 722911.3.454.peg | -
XYLOTTRabc: Xylotetraose transport via ABC system | ATP [cytosol] + Water [cytosol] + Xylooligosaccharide, xylotetraose [extracellular space] -> ADP [cytosol] + proton [cytosol] + hydrogenphosphate [cytosol] + Xylooligosaccharide, xylotetraose [cytosol] | several | - | - | -
XYLabc: D-xylose transport via ABC system | ATP [cytosol] + Water [cytosol] + aldehydo-D-xylose [extracellular space] -> ADP [cytosol] + proton [cytosol] + hydrogenphosphate [cytosol] + aldehydo-D-xylose [cytosol] | several | - | - | -
XYLt: D-Xylose Reversible Transport | aldehydo-D-xylose [extracellular space] <-> aldehydo-D-xylose [cytosol] | several | - | (BIL_RS07460 or BIL_RS07450) or (BIL_RS01880 and unknown gene) | -
r2137: Major Facilitator(MFS) TCDB:2.A.1.14.6 | Chloride [extracellular space] <-> Chloride [cytosol] | several | - | WP_007052056.1 or BIL_RS09130 or BIL_RS05770 | -
t7ACZP: 7-Aminoclonazepam transport, reversible, hypothetical reaction | 7-Aminoclonazepam [extracellular space] <-> 7-Aminoclonazepam [cytosol] | several | - | - | -
tANZP: 7-Amino Nitrozepam transport, reversible, hypothetical reaction | 7-Amino Nitrozepam [extracellular space] <-> 7-Amino Nitrozepam [cytosol] | several | - | - | -
tCZP: Clonazepam transport, reversible, hypothetical reaction | Clonazepam [extracellular space] <-> Clonazepam [cytosol] | several | - | - | -
tDHNA: Transport of 1,4-Dihydroxy-2-naphthoate, hypothetical reaction | 1,4-Dihydroxy-2-naphthoate [extracellular space] <-> 1,4-Dihydroxy-2-naphthoate [cytosol] | several | - | - | -
tNCAP: Nitrosochloramphenicol transport, reversible, hypothetical reaction | Nitrosochloramphenicol [extracellular space] <-> Nitrosochloramphenicol [cytosol] | several | - | - | -
tNZP: Nitrazepam transport, reversible, hypothetical reaction | Nitrazepam, Benzalin, Neozepam [extracellular space] <-> Nitrazepam, Benzalin, Neozepam [cytosol] | several | - | - | -
CBLTDe: Release of B12 by SIMPle Diffusion | Adenosylcobalamin [cytosol] -> Adenosylcobalamin [extracellular space] | several | - | - | -
CBLtle: Transport of Adenosylcobalamin into the Intestine | Adenosylcobalamin [extracellular space] -> Adenosylcobalamin [cytosol] | several | - | - | -
CHLPHNCLte: beta-glucuronidase reaction product export Chloramphenicol | Chloramphenicol [cytosol] -> Chloramphenicol [extracellular space] | several | - | - | -
tCAP: Chloramphenicol transport, reversible, hypothetical reaction | Chloramphenicol [extracellular space] <-> Chloramphenicol [cytosol] | several | - | - | -
Cuabc: Copper transport via ABC system | ATP [cytosol] + Cu2+ [extracellular space] + Water [cytosol] -> ADP [cytosol] + Cu2+ [cytosol] + proton [cytosol] + hydrogenphosphate [cytosol] | several | 3.6.3.4 | BIL_RS09830 or BIL_RS06240 or BIL_RS08480 | -
Cut1: Copper export via ATPase | ATP [cytosol] + Cu2+ [cytosol] + Water [cytosol] -> ADP [cytosol] + Cu2+ [extracellular space] + proton [cytosol] + hydrogenphosphate [cytosol] | several | 3.6.3, 3.6.3.4 | BIL_RS08480 or BIL_RS06240 or BIL_RS09830 | -
HST_3_GLCt2: Glucuronate transport in via proton symport Hesperetin 3-O-Glucuronide (Aglycone Of Hesperidin) | proton [extracellular space] + Hesperetin 3-O-Glucuronide (Aglycone Of Hesperidin) [extracellular space] -> proton [cytosol] + Hesperetin 3-O-Glucuronide (Aglycone Of Hesperidin) [cytosol] | several | - | - | -
HST_3_GLCte: beta-glucuronidase reaction product export Hesperetin 3-O-Glucuronide (Aglycone Of Hesperidin) | Hesperetin 3-O-Glucuronide (Aglycone Of Hesperidin) [cytosol] -> Hesperetin 3-O-Glucuronide (Aglycone Of Hesperidin) [extracellular space] | several | - | - | -
HST_7_GLCt2: Glucuronate transport in via proton symport Hesperetin 7-O-Glucuronide (Aglycone Of Hesperidin) | proton [extracellular space] + Hesperetin 7-O-Glucuronide (Aglycone Of Hesperidin) [extracellular space] -> proton [cytosol] + Hesperetin 7-O-Glucuronide (Aglycone Of Hesperidin) [cytosol] | several | - | - | -
HST_7_GLCte: beta-glucuronidase reaction product export Hesperetin 7-O-Glucuronide (Aglycone Of Hesperidin) | Hesperetin 7-O-Glucuronide (Aglycone Of Hesperidin) [cytosol] -> Hesperetin 7-O-Glucuronide (Aglycone Of Hesperidin) [extracellular space] | several | - | - | -
MG2abc: magnesium transport via ABC system | ATP [cytosol] + Water [cytosol] + magnesium [extracellular space] -> ADP [cytosol] + proton [cytosol] + magnesium [cytosol] + hydrogenphosphate [cytosol] | several | 3.6.3.2 | - | -
MGt5: magnesium transport in/out via permease (no H+) | magnesium [cytosol] <-> magnesium [extracellular space] | several | - | WP_007054371.1 or BIL_RS04015 | -
RIBABCte: D-ribose transport out via ABC system | ATP [cytosol] + Water [cytosol] + D-ribose [cytosol] -> ADP [cytosol] + proton [cytosol] + hydrogenphosphate [cytosol] + D-ribose [extracellular space] | several | - | unknown genes and BIL_RS00595 and unknown gene | -
RIBabc: D-ribose transport via ABC system | ATP [cytosol] + Water [cytosol] + D-ribose [extracellular space] -> ADP [cytosol] + proton [cytosol] + hydrogenphosphate [cytosol] + D-ribose [cytosol] | several | 3.6.3.17 | BIL_RS00595 and unknown genes | -
THMabc: thiamine transport via ABC system | ATP [cytosol] + Water [cytosol] + Thiamin [extracellular space] -> ADP [cytosol] + proton [cytosol] + hydrogenphosphate [cytosol] + Thiamin [cytosol] | several | - | 722911.3.39_24.peg | -
THMte: Thiamine export via diffusion | Thiamin [cytosol] -> Thiamin [extracellular space] | several | - | - | -
TLF_A_M5t2: Glucuronate transport in via proton symport N-(2-Methyl-3-Chloro-5-Hydroxyphenyl)-Anthranilic Acid | proton [extracellular space] + N-(2-Methyl-3-Chloro-5-Hydroxyphenyl)-Anthranilic Acid [extracellular space] -> proton [cytosol] + N-(2-Methyl-3-Chloro-5-Hydroxyphenyl)-Anthranilic Acid [cytosol] | several | - | - | -
TLF_A_M5te: beta-glucuronidase reaction product export N-(2-Methyl-3-Chloro-5-Hydroxyphenyl)-Anthranilic Acid | N-(2-Methyl-3-Chloro-5-Hydroxyphenyl)-Anthranilic Acid [cytosol] -> N-(2-Methyl-3-Chloro-5-Hydroxyphenyl)-Anthranilic Acid [extracellular space] | several | - | - | -